A KEGG organism pathway
Organism: Aliarcobacter lanthieri (Prokaryotes > Bacteria > Campylobacterota > Aliarcobacter)
Projected from a reference pathway through KEGG orthologs, so not all of it need apply to this organism.

Reaction sequence 1
1) Acetyl-[acyl-carrier protein] + Malonyl-[acyl-carrier protein] => Acetoacetyl-[acp]. Acetyl-[acyl-carrier protein] + Malonyl-[acyl-carrier protein] <=> Acetoacetyl-[acp] + CO2 + Acyl-carrier protein (R04355, EC 2.3.1.179). Catalysed by 3-oxoacyl-[acyl-carrier-protein] synthase II: fabF (ALANTH_1982).
2) Acetoacetyl-[acp] => (3R)-3-Hydroxybutanoyl-[acyl-carrier protein]. (3R)-3-Hydroxybutanoyl-[acyl-carrier protein] + NADP+ <=> Acetoacetyl-[acp] + NADPH + H+ (R04533, EC 1.1.1.100). Catalysed by 3-oxoacyl-[acyl-carrier protein] reductase: fabG (ALANTH_1980), ALANTH_2126.
3) (3R)-3-Hydroxybutanoyl-[acyl-carrier protein] => But-2-enoyl-[acyl-carrier protein]. (3R)-3-Hydroxybutanoyl-[acyl-carrier protein] <=> But-2-enoyl-[acyl-carrier protein] + H2O (R04428, EC 4.2.1.59). Catalysed by 3-hydroxyacyl-[acyl-carrier-protein] dehydratase: fabZ (ALANTH_2157).
4) But-2-enoyl-[acyl-carrier protein] => Butyryl-[acp]. Butyryl-[acp] + NAD+ <=> But-2-enoyl-[acyl-carrier protein] + NADH + H+ (R04429, EC 1.3.1.9). Catalysed by enoyl-[acyl-carrier protein] reductase I: fabI (ALANTH_2069). Alternatively: Butyryl-[acp] + NADP+ <=> But-2-enoyl-[acyl-carrier protein] + NADPH + H+ (R04430, EC 1.3.1.10). Catalysed by enoyl-[acyl-carrier protein] reductase I: fabI.
5) Butyryl-[acp] + Malonyl-[acyl-carrier protein] => 3-Oxohexanoyl-[acp]. Butyryl-[acp] + Malonyl-[acyl-carrier protein] <=> 3-Oxohexanoyl-[acp] + CO2 + Acyl-carrier protein (R04952, EC 2.3.1.179). Catalysed by 3-oxoacyl-[acyl-carrier-protein] synthase II: fabF.
6) 3-Oxohexanoyl-[acp] => (3R)-3-Hydroxyhexanoyl-[acyl-carrier protein]. (3R)-3-Hydroxyhexanoyl-[acyl-carrier protein] + NADP+ <=> 3-Oxohexanoyl-[acp] + NADPH + H+ (R04953, EC 1.1.1.100). Catalysed by 3-oxoacyl-[acyl-carrier protein] reductase: fabG, ALANTH_2126.
7) (3R)-3-Hydroxyhexanoyl-[acyl-carrier protein] => trans-Hex-2-enoyl-[acp]. (3R)-3-Hydroxyhexanoyl-[acyl-carrier protein] <=> trans-Hex-2-enoyl-[acp] + H2O (R04954, EC 4.2.1.59). Catalysed by 3-hydroxyacyl-[acyl-carrier-protein] dehydratase: fabZ.
8) trans-Hex-2-enoyl-[acp] => Hexanoyl-[acp]. Hexanoyl-[acp] + NAD+ <=> trans-Hex-2-enoyl-[acp] + NADH + H+ (R04955, EC 1.3.1.9). Catalysed by enoyl-[acyl-carrier protein] reductase I: fabI. Alternatively: Hexanoyl-[acp] + NADP+ <=> trans-Hex-2-enoyl-[acp] + NADPH + H+ (R04956, EC 1.3.1.10). Catalysed by enoyl-[acyl-carrier protein] reductase I: fabI.
9) Hexanoyl-[acp] + Malonyl-[acyl-carrier protein] => 3-Oxooctanoyl-[acp]. Hexanoyl-[acp] + Malonyl-[acyl-carrier protein] <=> 3-Oxooctanoyl-[acp] + CO2 + Acyl-carrier protein (R04957, EC 2.3.1.179). Catalysed by 3-oxoacyl-[acyl-carrier-protein] synthase II: fabF.
10) 3-Oxooctanoyl-[acp] => (3R)-3-Hydroxyoctanoyl-[acyl-carrier protein]. (3R)-3-Hydroxyoctanoyl-[acyl-carrier protein] + NADP+ <=> 3-Oxooctanoyl-[acp] + NADPH + H+ (R04536, EC 1.1.1.100). Catalysed by 3-oxoacyl-[acyl-carrier protein] reductase: fabG, ALANTH_2126.
11) (3R)-3-Hydroxyoctanoyl-[acyl-carrier protein] => trans-Oct-2-enoyl-[acp]. (3R)-3-Hydroxyoctanoyl-[acyl-carrier protein] <=> trans-Oct-2-enoyl-[acp] + H2O (R04537, EC 4.2.1.59). Catalysed by 3-hydroxyacyl-[acyl-carrier-protein] dehydratase: fabZ.
12) trans-Oct-2-enoyl-[acp] => Octanoyl-[acp]. Octanoyl-[acp] + NAD+ <=> trans-Oct-2-enoyl-[acp] + NADH + H+ (R04958, EC 1.3.1.9). Catalysed by enoyl-[acyl-carrier protein] reductase I: fabI. Alternatively: Octanoyl-[acp] + NADP+ <=> trans-Oct-2-enoyl-[acp] + NADPH + H+ (R04959, EC 1.3.1.10). Catalysed by enoyl-[acyl-carrier protein] reductase I: fabI.
13) Octanoyl-[acp] + Malonyl-[acyl-carrier protein] => 3-Oxodecanoyl-[acp]. Octanoyl-[acp] + Malonyl-[acyl-carrier protein] <=> 3-Oxodecanoyl-[acp] + CO2 + Acyl-carrier protein (R04960, EC 2.3.1.179). Catalysed by 3-oxoacyl-[acyl-carrier-protein] synthase II: fabF.
14) 3-Oxodecanoyl-[acp] => (3R)-3-Hydroxydecanoyl-[acyl-carrier protein]. (3R)-3-Hydroxydecanoyl-[acyl-carrier protein] + NADP+ <=> 3-Oxodecanoyl-[acp] + NADPH (R04534, EC 1.1.1.100). Catalysed by 3-oxoacyl-[acyl-carrier protein] reductase: fabG, ALANTH_2126.
15) (3R)-3-Hydroxydecanoyl-[acyl-carrier protein] => trans-Dec-2-enoyl-[acp]. (3R)-3-Hydroxydecanoyl-[acyl-carrier protein] <=> trans-Dec-2-enoyl-[acp] + H2O (R04535, EC 4.2.1.59). Catalysed by 3-hydroxyacyl-[acyl-carrier-protein] dehydratase: fabZ.
16) trans-Dec-2-enoyl-[acp] => Decanoyl-[acp]. Decanoyl-[acp] + NAD+ <=> trans-Dec-2-enoyl-[acp] + NADH + H+ (R04961, EC 1.3.1.9). Catalysed by enoyl-[acyl-carrier protein] reductase I: fabI. Alternatively: Decanoyl-[acp] + NADP+ <=> trans-Dec-2-enoyl-[acp] + NADPH + H+ (R04962, EC 1.3.1.10). Catalysed by enoyl-[acyl-carrier protein] reductase I: fabI.
17) Decanoyl-[acp] + Malonyl-[acyl-carrier protein] => 3-Oxododecanoyl-[acp]. Decanoyl-[acp] + Malonyl-[acyl-carrier protein] <=> 3-Oxododecanoyl-[acp] + CO2 + Acyl-carrier protein (R04963, EC 2.3.1.179). Catalysed by 3-oxoacyl-[acyl-carrier-protein] synthase II: fabF.
18) 3-Oxododecanoyl-[acp] => (3R)-3-Hydroxydodecanoyl-[acyl-carrier protein]. (3R)-3-Hydroxydodecanoyl-[acyl-carrier protein] + NADP+ <=> 3-Oxododecanoyl-[acp] + NADPH + H+ (R04964, EC 1.1.1.100). Catalysed by 3-oxoacyl-[acyl-carrier protein] reductase: fabG, ALANTH_2126.
19) (3R)-3-Hydroxydodecanoyl-[acyl-carrier protein] => trans-Dodec-2-enoyl-[acp]. (3R)-3-Hydroxydodecanoyl-[acyl-carrier protein] <=> trans-Dodec-2-enoyl-[acp] + H2O (R04965, EC 4.2.1.59). Catalysed by 3-hydroxyacyl-[acyl-carrier-protein] dehydratase: fabZ.
20) trans-Dodec-2-enoyl-[acp] => Dodecanoyl-[acyl-carrier protein]. Dodecanoyl-[acyl-carrier protein] + NAD+ <=> trans-Dodec-2-enoyl-[acp] + NADH + H+ (R04724, EC 1.3.1.9). Catalysed by enoyl-[acyl-carrier protein] reductase I: fabI. Alternatively: Dodecanoyl-[acyl-carrier protein] + NADP+ <=> trans-Dodec-2-enoyl-[acp] + NADPH + H+ (R04725, EC 1.3.1.10). Catalysed by enoyl-[acyl-carrier protein] reductase I: fabI.
21) Dodecanoyl-[acyl-carrier protein] + Malonyl-[acyl-carrier protein] => 3-Oxotetradecanoyl-[acp]. Dodecanoyl-[acyl-carrier protein] + Malonyl-[acyl-carrier protein] <=> 3-Oxotetradecanoyl-[acp] + CO2 + Acyl-carrier protein (R04726, EC 2.3.1.179). Catalysed by 3-oxoacyl-[acyl-carrier-protein] synthase II: fabF.
22) 3-Oxotetradecanoyl-[acp] => (3R)-3-Hydroxytetradecanoyl-[acyl-carrier protein]. (3R)-3-Hydroxytetradecanoyl-[acyl-carrier protein] + NADP+ <=> 3-Oxotetradecanoyl-[acp] + NADPH + H+ (R04566, EC 1.1.1.100). Catalysed by 3-oxoacyl-[acyl-carrier protein] reductase: fabG, ALANTH_2126.
23) (3R)-3-Hydroxytetradecanoyl-[acyl-carrier protein] => trans-Tetradec-2-enoyl-[acp]. (3R)-3-Hydroxytetradecanoyl-[acyl-carrier protein] <=> trans-Tetradec-2-enoyl-[acp] + H2O (R04568, EC 4.2.1.59). Catalysed by 3-hydroxyacyl-[acyl-carrier-protein] dehydratase: fabZ.
24) trans-Tetradec-2-enoyl-[acp] => Tetradecanoyl-[acp]. Tetradecanoyl-[acp] + NAD+ <=> trans-Tetradec-2-enoyl-[acp] + NADH + H+ (R04966, EC 1.3.1.9). Catalysed by enoyl-[acyl-carrier protein] reductase I: fabI. Alternatively: Tetradecanoyl-[acp] + NADP+ <=> trans-Tetradec-2-enoyl-[acp] + NADPH + H+ (R04967, EC 1.3.1.10). Catalysed by enoyl-[acyl-carrier protein] reductase I: fabI.
25) Tetradecanoyl-[acp] + Malonyl-[acyl-carrier protein] => 3-Oxohexadecanoyl-[acp]. Tetradecanoyl-[acp] + Malonyl-[acyl-carrier protein] <=> 3-Oxohexadecanoyl-[acp] + CO2 + Acyl-carrier protein (R04968, EC 2.3.1.179). Catalysed by 3-oxoacyl-[acyl-carrier-protein] synthase II: fabF.
26) 3-Oxohexadecanoyl-[acp] => (3R)-3-Hydroxypalmitoyl-[acyl-carrier protein]. (3R)-3-Hydroxypalmitoyl-[acyl-carrier protein] + NADP+ <=> 3-Oxohexadecanoyl-[acp] + NADPH + H+ (R04543, EC 1.1.1.100). Catalysed by 3-oxoacyl-[acyl-carrier protein] reductase: fabG, ALANTH_2126.
27) (3R)-3-Hydroxypalmitoyl-[acyl-carrier protein] => trans-Hexadec-2-enoyl-[acp]. (3R)-3-Hydroxypalmitoyl-[acyl-carrier protein] <=> trans-Hexadec-2-enoyl-[acp] + H2O (R04544, EC 4.2.1.59). Catalysed by 3-hydroxyacyl-[acyl-carrier-protein] dehydratase: fabZ.
28) trans-Hexadec-2-enoyl-[acp] => Hexadecanoyl-[acp]. Hexadecanoyl-[acp] + NAD+ <=> trans-Hexadec-2-enoyl-[acp] + NADH + H+ (R04969, EC 1.3.1.9). Catalysed by enoyl-[acyl-carrier protein] reductase I: fabI. Alternatively: Hexadecanoyl-[acp] + NADP+ <=> trans-Hexadec-2-enoyl-[acp] + NADPH + H+ (R04970, EC 1.3.1.10). Catalysed by enoyl-[acyl-carrier protein] reductase I: fabI.

Reaction sequence 2 (genes listed for only part of it)
1) Acetyl-CoA => Malonyl-CoA. ATP + Acetyl-CoA + HCO3- <=> ADP + Orthophosphate + Malonyl-CoA (R00742, EC 6.4.1.2). Catalysed by acetyl-CoA carboxylase, biotin carboxylase subunit: accC (ALANTH_0045); acetyl-CoA carboxylase carboxyl transferase subunit alpha: accA (ALANTH_1983); acetyl-CoA carboxylase carboxyl transferase subunit beta: accD (ALANTH_0491); acetyl-CoA carboxylase biotin carboxyl carrier protein: accB (ALANTH_0044).
2) Malonyl-CoA => Malonyl-[acyl-carrier protein]. Malonyl-CoA + Acyl-carrier protein <=> CoA + Malonyl-[acyl-carrier protein] (R01626, EC 2.3.1.39). Catalysed by [acyl-carrier-protein] S-malonyltransferase: fabD (ALANTH_1657).
3) From the substrate of step 1: Acetyl-CoA => Acetyl-[acyl-carrier protein]. Reaction R01624. No gene is listed for this step.
4) Acetyl-[acyl-carrier protein] + Malonyl-[acyl-carrier protein] => Acetoacetyl-[acp]. Reaction R04355 (fabF), as in step 1 of reaction sequence 1.
  Alternative to steps 3-4: Acetyl-CoA + Malonyl-[acyl-carrier protein] => Acetoacetyl-[acp]. Acetyl-CoA + Malonyl-[acyl-carrier protein] <=> Acetoacetyl-[acp] + CoA + CO2 (R10707, EC 2.3.1.180). Catalysed by 3-oxoacyl-[acyl-carrier-protein] synthase III: fabH (ALANTH_0348).

Further reactions
  Hexadecanoyl-[acp] => 3-Oxostearoyl-[acp]. Hexadecanoyl-[acp] + Malonyl-[acyl-carrier protein] <=> 3-Oxostearoyl-[acp] + Acyl-carrier protein + CO2 (R07762, EC 2.3.1.179). Catalysed by 3-oxoacyl-[acyl-carrier-protein] synthase II: fabF.
  3-Oxostearoyl-[acp] => (3R)-3-Hydroxyoctadecanoyl-[acyl-carrier protein]. 3-Oxostearoyl-[acp] + NADPH + H+ <=> (3R)-3-Hydroxyoctadecanoyl-[acyl-carrier protein] + NADP+ (R07763, EC 1.1.1.100). Catalysed by 3-oxoacyl-[acyl-carrier protein] reductase: fabG, ALANTH_2126.
  (3R)-3-Hydroxyoctadecanoyl-[acyl-carrier protein] => (2E)-Octadecenoyl-[acp]. (3R)-3-Hydroxyoctadecanoyl-[acyl-carrier protein] <=> (2E)-Octadecenoyl-[acp] + H2O (R07764, EC 2.3.1.-, 4.2.1.-). Catalysed by 3-hydroxyacyl-[acyl-carrier-protein] dehydratase: fabZ.
  (2E)-Octadecenoyl-[acp] => Octadecanoyl-[acyl-carrier protein]. (2E)-Octadecenoyl-[acp] + NADH + H+ <=> Octadecanoyl-[acyl-carrier protein] + NAD+ (R07765, EC 1.3.1.9). Catalysed by enoyl-[acyl-carrier protein] reductase I: fabI.

Name of this pathway: Fatty acid metabolism - Aliarcobacter lanthieri
KEGG pathway alan01212
Class: Pathway map

Modules complete in this genome
  Fatty acid biosynthesis, initiation (M00082)
  Fatty acid biosynthesis, elongation (M00083)
